Path2Models BMID000000142119: genome-scale metabolic model of Leptolyngbya sp. PCC 7376
Generated automatically from KEGG and MetaCyc with the SuBliMinaL Toolbox for the Path2Models project (PMID 24180668). The file also holds 894 placeholder transport steps without genes, one for each metabolite, which are not listed.

The model has 843 reactions, 1730 metabolites and 513 genes. Metabolites by compartment: intracellular 849, extracellular 848, biomass 33.
The model assigns no subsystems; reactions are grouped by the KEGG pathway of their KEGG reaction, so a group may be only a fragment of its pathway. Arrows are two-way because the pipeline did not curate directions.

Subsystems (reactions, genes):
- Purine metabolism: 65, 56
- Fatty acid biosynthesis: 44, 15
- Pyrimidine metabolism: 40, 42
- Arginine and proline metabolism: 37, 26
- Glycolysis / Gluconeogenesis: 36, 33
- Porphyrin and chlorophyll metabolism: 36, 33
- Amino sugar and nucleotide sugar metabolism: 34, 26
- Phenylalanine, tyrosine and tryptophan biosynthesis: 29, 19
- Pyruvate metabolism: 28, 29
- Alanine, aspartate and glutamate metabolism: 28, 19
- Glycine, serine and threonine metabolism: 26, 25
- Citrate cycle (TCA cycle): 24, 17
- Cysteine and methionine metabolism: 24, 19
- Valine, leucine and isoleucine biosynthesis: 24, 14
- Aminoacyl-tRNA biosynthesis: 23, 25
- Carotenoid biosynthesis: 23, 8
- Carbon fixation in photosynthetic organisms: 21, 22
- Ubiquinone and other terpenoid-quinone biosynthesis: 21, 17
- Pantothenate and CoA biosynthesis: 20, 17
- Methane metabolism: 19, 30
- Carbon fixation pathways in prokaryotes: 19, 29
- One carbon pool by folate: 19, 13
- Glyoxylate and dicarboxylate metabolism: 18, 17
- Folate biosynthesis: 18, 14
- Terpenoid backbone biosynthesis: 18, 12
- Pentose phosphate pathway: 17, 18
- Starch and sucrose metabolism: 17, 14
- Nitrogen metabolism: 17, 10
- Reactions with no subsystem: 16, 23
- Fatty acid degradation: 16, 5
- Fructose and mannose metabolism: 14, 13
- Peptidoglycan biosynthesis: 14, 10
- Nicotinate and nicotinamide metabolism: 14, 14
- Biotin metabolism: 14, 10
- Fatty acid elongation: 13, 3
- Glycerophospholipid metabolism: 13, 11
- Glutathione metabolism: 12, 18
- Lysine biosynthesis: 12, 11
- Butanoate metabolism: 11, 14
- Sulfur metabolism: 11, 8
- Glycerolipid metabolism: 11, 9
- Histidine metabolism: 11, 11
- Valine, leucine and isoleucine degradation: 10, 6
- Riboflavin metabolism: 9, 5
- Propanoate metabolism: 8, 10
- Biosynthesis of unsaturated fatty acids: 8, 9
- Cyanoamino acid metabolism: 8, 4
- Selenocompound metabolism: 8, 9
- Thiamine metabolism: 8, 8
- Vitamin B6 metabolism: 8, 5
- Galactose metabolism: 7, 4
- Tyrosine metabolism: 7, 6
- D-Glutamine and D-glutamate metabolism: 6, 6
- Phenylalanine metabolism: 6, 4
- Chlorocyclohexane and chlorobenzene degradation: 6, 1
- Streptomycin biosynthesis: 6, 11
- Lipopolysaccharide biosynthesis: 6, 6
- Lipoic acid metabolism: 6, 4
- C5-Branched dibasic acid metabolism: 5, 8
- Inositol phosphate metabolism: 4, 4
- Polyketide sugar unit biosynthesis: 4, 7
- Lysine degradation: 3, 3
- Glucosinolate biosynthesis: 3, 2
- beta-Alanine metabolism: 3, 3
- Nitrotoluene degradation: 3, 1
- Pentose and glucuronate interconversions: 2, 2
- Taurine and hypotaurine metabolism: 2, 4
- Isoquinoline alkaloid biosynthesis: 2, 2
- Tropane, piperidine and pyridine alkaloid biosynthesis: 2, 2
- Fluorobenzoate degradation: 2, 1
- D-Alanine metabolism: 2, 2
- Arachidonic acid metabolism: 2, 1
- Benzoate degradation: 2, 2
- Toluene degradation: 2, 1
- Chloroalkane and chloroalkene degradation: 2, 2
- Naphthalene degradation: 2, 2
- Retinol metabolism: 2, 1
- Ascorbate and aldarate metabolism: 1, 1
- Tryptophan metabolism: 1, 1
- Biosynthesis of siderophore group nonribosomal peptides: 1, 1
- Atrazine degradation: 1, 3
- Novobiocin biosynthesis: 1, 2
- Benzoxazinoid biosynthesis: 1, 1
- Butirosin and neomycin biosynthesis: 1, 1
- Biosynthesis of vancomycin group antibiotics: 1, 3
- Dioxin degradation: 1, 1
- Xylene degradation: 1, 1
- Tetracycline biosynthesis: 1, 4
- Aflatoxin biosynthesis: 1, 4
- Sphingolipid metabolism: 1, 1
- Zeatin biosynthesis: 1, 1
- N-Glycan biosynthesis: 1, 2
- Phenylpropanoid biosynthesis: 1, 1
- Biosynthesis of ansamycins: 1, 1
- Styrene degradation: 1, 1
- Aminobenzoate degradation: 1, 1

Biomass reaction BIOMASS_REACTION: glycine + L-tyrosine zwitterion + L-aspartate(1-) + L-lysinium(1+) + L-threonine zwitterion + L-isoleucine zwitterion + L-leucine zwitterion + L-valine zwitterion + L-argininium(1+) + L-asparagine zwitterion + glutamate(1-) + L-glutamine zwitterion + L-proline + L-histidine zwitterion + L-alanine zwitterion + L-serine + L-cysteine zwitterion + L-methionine zwitterion + L-phenylalanine + L-tryptophan zwitterion + AMP + GMP(3-) + CMP + UMP(2-) + dAMP + dGMP(2-) + dCMP(2-) + dTMP + glycogen + ATP => ADP + phosphate + biomass